Lactobacillus brevis TMW 1.313 (Tjmoutinho/Lactobacillus): Terpenoid backbone biosynthesis
Organism: Levilactobacillus brevis
6 reactions and 7 genes.
The model file names no subsystems; reactions are grouped by the subsystem or pathway that their identifiers have in BiGG, VMH, KEGG or MetaCyc, so a group may be only a fragment of its pathway.

1. (R)-Mevalonate:NADP+ oxidoreductase (CoA acylating), EC 1.1.1.34
   2 NADPH + 2 H+ + HMG-CoA → 2 NADP + CoA + Mevalonic acid  (cytosol)

2. ATP:(R)-mevalonate 5-phosphotransferase, EC 2.7.1.36
   ATP + Mevalonic acid ⇌ ADP + H+ + 5-phosphomevalonate  (cytosol)
   Genes: 1580__SBML_DOT4SBML_DOT__peg_._1967 or 1580__SBML_DOT4SBML_DOT__peg_._140

3. ATP:(R)-5-phosphomevalonate phosphotransferase, EC 2.7.4.2
   ATP + H+ + 5-phosphomevalonate → ADP + 5-diphosphomevalonate  (cytosol)

4. ATP:(R)-5-diphosphomevalonate carboxy-lyase (adding ATP; isopentenyl-diphosphate-forming), EC 4.1.1.33
   ATP + 5-diphosphomevalonate → ADP + Phosphate + CO2 + Isopentenyldiphosphate  (cytosol)
   Genes: 1580__SBML_DOT4SBML_DOT__peg_._1968 or 1580__SBML_DOT4SBML_DOT__peg_._1969 or 1580__SBML_DOT4SBML_DOT__peg_._1970

5. trans,trans-Farnesyl-diphosphate:isopentenyl-diphosphate farnesyltranstransferase, EC 2.5.1.29
   Isopentenyldiphosphate + Farnesyldiphosphate → PPi + H+ + Geranylgeranyl diphosphate  (cytosol)
   Genes: 1580__SBML_DOT4SBML_DOT__peg_._675

6. Undecaprenyl diphosphate synthase, EC 2.5.1.31
   8 Isopentenyldiphosphate + Farnesyldiphosphate ⇌ 8 PPi + 8 H+ + Bactoprenyl diphosphate  (cytosol)
   Genes: 1580__SBML_DOT4SBML_DOT__peg_._1752

Genes: 1580__SBML_DOT4SBML_DOT__peg_._675, 1580__SBML_DOT4SBML_DOT__peg_._1968, 1580__SBML_DOT4SBML_DOT__peg_._1969, 1580__SBML_DOT4SBML_DOT__peg_._1970, 1580__SBML_DOT4SBML_DOT__peg_._1967, 1580__SBML_DOT4SBML_DOT__peg_._140, 1580__SBML_DOT4SBML_DOT__peg_._1752